# Bacterial secretion system - Methylobacterium sp. AMS5
KEGG pathway meta03070
Organism: Methylobacterium sp. AMS5 (Prokaryotes > Bacteria > Alphaproteobacteria > Methylobacterium)
Projected from a reference pathway through KEGG orthologs, so not all of it need apply to this organism.
Class: Environmental Information Processing > Membrane transport

Gram-negative bacteria secrete a wide range of proteins whose functions include biogenesis of organelles, such as pilli and flagella, nutrient acquisition, virulence, and efflux of drugs and other toxins. Six distinct secretion systems have been shown to mediate protein export through the inner and outer membranes of Gram-negative bacteria. These pathways are highly conserved throughout the Gram-negative bacterial species. In Gram-positive bacteria, secreted proteins are commonly translocated across the single membrane by the Sec pathway or the two-arginine (Tat) pathway.

Genes:
* Y590_24020: channel protein TolC [K12340]
* Y590_25850: hypothetical protein [K02454; EC 7.4.2.8]
* Y590_21115: preprotein translocase subunit SecD [K12257]
* Y590_21110: preprotein translocase subunit SecF [K03074]
* Y590_19895: preprotein translocase subunit SecE [K03073]
* Y590_23855: preprotein translocase subunit SecG [K03075]
* secY (Y590_10480): preprotein translocase subunit SecY [K03076]
* Y590_21120: membrane protein [K03210]
* Y590_11350: insertase [K03217]
* Y590_06900: preprotein translocase subunit SecA [K03070; EC 7.4.2.8]
* secA (Y590_11585): preprotein translocase subunit SecA [K03070; EC 7.4.2.8]
* Y590_13105: cell division protein FtsY [K03110]
* Y590_07290: preprotein translocase subunit SecB [K03071]
* Y590_02305: Ffh, signal recognition particle protein [K03106; EC 3.6.5.4]
* Y590_16685: preprotein translocase subunit TatA [K03116]
* Y590_16690: preprotein translocase subunit TatA [K03117]
* Y590_16695: preprotein translocase subunit TatC [K03118]
